AGORA2 Escherichia coli 4 1 47FAA: Starch and sucrose metabolism
Organism: Escherichia coli 4 1 47FAA
17 reactions and 18 genes.

1. Amylomaltase (maltotriose), EC 2.4.1.25
   Maltose + maltotriose → D-glucose + Maltotetraose  (cytosol)
   Genes: HMPREF0986_03256 or HMPREF0986_03255

2. Amylomaltase (maltotetraose), EC 2.4.1.25
   Maltose + Maltotetraose → D-glucose + maltopentaose  (cytosol)
   Genes: HMPREF0986_03255 or HMPREF0986_03256

3. Amylomaltase (maltopentaose), EC 2.4.1.25
   Maltose + maltopentaose → D-glucose + Maltohexaose  (cytosol)
   Genes: HMPREF0986_03255 or HMPREF0986_03256

4. Amylomaltase (maltohexaose), EC 2.4.1.25
   Maltose + Maltohexaose → D-glucose + maltoheptaose  (cytosol)
   Genes: HMPREF0986_03256 or HMPREF0986_03255

5. Maltodextrin phosphorylase (maltoheptaose), EC 2.4.1.1
   maltoheptaose + phosphate ⇌ D-Glucose 1-phosphate + Maltohexaose  (cytosol)
   Genes: HMPREF0986_03257

6. Maltodextrin phosphorylase (maltopentaose), EC 2.4.1.1
   maltopentaose + phosphate ⇌ D-Glucose 1-phosphate + Maltotetraose  (cytosol)
   Genes: HMPREF0986_03257

7. Maltodextrin phosphorylase (maltohexaose), EC 2.4.1.1
   Maltohexaose + phosphate ⇌ D-Glucose 1-phosphate + maltopentaose  (cytosol)
   Genes: HMPREF0986_03257

8. 1,4-beta-D-Glucan glucohydrolase, reversible, EC 3.2.1.21
   cellobiose + H2O ⇌ 2 beta D-glucose  (cytosol)
   Genes: HMPREF0986_03909

9. glycogen synthase (ADPGlc), EC 2.4.1.21
   ADP alpha-D-glucoside(2-) → ADP + Glycogen + H+  (cytosol)
   Genes: HMPREF0986_03275

10. glycogen phosphorylase
   Glycogen + phosphate → D-Glucose 1-phosphate  (cytosol)
   Genes: HMPREF0986_03257 or HMPREF0986_03274

11. Alpha-Glucosidase, EC 3.2.1.20
   H2O + Maltose → 2 D-glucose  (cytosol)
   Genes: HMPREF0986_00165

12. maltose-6-phosphate hydrolase, EC 3.2.1.122
   H2O + Maltose 6-phosphate → D-Glucose 6-phosphate + D-glucose  (cytosol)
   Genes: HMPREF0986_04619

13. alpha,alpha-trehalose-phosphate synthase (UDP-forming), EC 2.4.1.15
   D-Glucose 6-phosphate + UDPglucose → H+ + alpha,alpha-Trehalose 6-phosphate + UDP  (cytosol)
   Genes: HMPREF0986_04672

14. trehalose-6-phosphate hydrolase, EC 3.2.1.93
   H2O + alpha,alpha-Trehalose 6-phosphate → D-Glucose 6-phosphate + D-glucose  (cytosol)
   Genes: HMPREF0986_00714

15. maltose O-acetyltransferase, EC 2.3.1.79
   Acetyl-CoA + Maltose ⇌ Acetyl-maltose + CoA  (cytosol)
   Genes: HMPREF0986_00230 or HMPREF0986_00229

16. Alpha, Alpha-Trehalase, EC 3.2.1.28
   H2O + Trehalose → 2 D-glucose  (cytosol)
   Genes: (HMPREF0986_05081 or HMPREF0986_04123 or HMPREF0986_05082) or HMPREF0986_04126

17. UDPglucose Pyrophosphohydrolase, EC 3.6.1.45, 3.6.1.8, 3.6.1.9
   H2O + UDPglucose → D-Glucose 1-phosphate + 2 H+ + UMP  (cytosol)
   Genes: HMPREF0986_00253 or HMPREF0986_00254